One subsystem of AGORA2 Yersinia enterocolitica subsp palearctica YE 149, a genome-scale metabolic model of Yersinia enterocolitica subsp palearctica YE 149, version 2.01: 32 reactions and 38 genes.

reaction | equation | compartment | EC | gene rule | PMID
Cobinamide adenyltransferase | ATP + Cobinamide + proton ⇌ Adenosyl cobinamide + triphosphate(5-) | cytosol | 2.5.1.17 | YE149_RS06090 or YE149_RS15540 | -
Adenosyl cobinamide kinase | Adenosyl cobinamide + ATP → Adenosyl cobinamide phosphate + ADP + proton | cytosol | 2.7.1.156 | YE149_RS13285 or (WP_005164785.1 or YE149_RS15785) | -
Adenosyl cobinamide phosphate guanyltransferase | Adenosyl cobinamide phosphate + GTP + proton → Adenosine-GDP-cobinamide + Diphosphate | cytosol | 2.7.1.156 | 1329365.3.1578_35.peg | -
Adenosylcobalamin 5-phosphate synthase | Adenosine-GDP-cobinamide + N1-(alpha-D-ribosyl)-5,6-dimethylbenzimidazole → Adenosylcobalamin + GMP + proton | cytosol | 3.1.3.73 | 1329365.3.1577_37.peg | -
Adenosyl cobinamide kinase (GTP) | Adenosyl cobinamide + GTP → Adenosyl cobinamide phosphate + GDP + proton | cytosol | 2.7.1.156 | YE149_RS13285 or (WP_005164785.1 or YE149_RS15785) | -
NADH cobIIalamin oxidoreductase | 2 Cob(I)alamin + proton + Nicotinamide adenine dinucleotide ⇌ 2 Cob(II)alamin + Nicotinamide adenine dinucleotide - reduced | cytosol | 1.16.1.4 | YE149_RS13110 | -
precorrin-3B C17-methyltransferase | S-Adenosyl-L-methionine + cobalt-precorrin 3 → S-Adenosyl-L-homocysteine + cobalt-precorrin 4 | cytosol | 2.1.1.131 | 1329365.3.1587_9.peg or 1329365.3.1588_9.peg | -
S adenosyl L methionine precorrin 1 C methyltransferase | S-Adenosyl-L-methionine + Precorrin 1 ⇌ S-Adenosyl-L-homocysteine + dihydrosirohydrochlorin | cytosol | - | YE149_RS05730 or YE149_RS10025 or YE149_RS06105 or YE149_RS13085 | -
S adenosyl L methionine uroporphyrinogen III C methyltransferase | S-Adenosyl-L-methionine + Uroporphyrinogen III ⇌ S-Adenosyl-L-homocysteine + proton + Precorrin 1 | cytosol | - | YE149_RS13085 or YE149_RS06105 or YE149_RS10025 or YE149_RS05730 | -
precorrin-2 C20-methyltransferase | S-Adenosyl-L-methionine + dihydrosirohydrochlorin → S-Adenosyl-L-homocysteine + proton + Precorrin 3 A | cytosol | 2.1.1.130 | 1329365.3.1584.peg | -
sirohydrochlorin dehydrogenase (NAD) | dihydrosirohydrochlorin + Nicotinamide adenine dinucleotide → proton + Nicotinamide adenine dinucleotide - reduced + sirohydrochlorin | cytosol | 1.3.1.76, 2.1.1.107 | 1329365.3.1619_2.peg or 1329365.3.2276_1_2.peg or 1329365.3.2276_1_2.peg or 1329365.3.3134_2.peg or 1329365.3.3219_1_2.peg or 1329365.3.3219_1_2.peg | -
sirohydrochlorin cobaltochelatase, irreversible | Co2+ + sirohydrochlorin → cobalt-precorrin 2 + proton | cytosol | 4.99.1.3 | 1329365.3.1585_3.peg | -
sirohydrochlorin ferrochelatase | Fe2+ + sirohydrochlorin → 3 proton + Siroheme | cytosol | 2.1.1.107, 1.3.1.76, 4.99.1.4 | YE149_RS13250 or YE149_RS05730 or YE149_RS10025 | -
Precorrin-5 C1-methyltransferase, step 2 | S-Adenosyl-L-methionine + Cobalt-precorrin-5b → S-Adenosyl-L-homocysteine + cobalt-precorrin 6 | cytosol | - | 1329365.3.1592_13.peg | -
precorrin-6A reductase | cobalt-precorrin 6 + proton + Nicotinamide adenine dinucleotide phosphate - reduced → cobalt-dihydro-precorrin 6 + Nicotinamide adenine dinucleotide phosphate | cytosol | 1.3.1.54 | 1329365.3.1586_15.peg | -
precorrin-6Y C5,15-methyltransferase (decarboxylating) | 2 S-Adenosyl-L-methionine + cobalt-dihydro-precorrin 6 → 2 S-Adenosyl-L-homocysteine + Carbon dioxide + cobalt-precorrin 8 + proton | cytosol | 2.1.1.132 | 1329365.3.1591_21.peg | -
precorrin-8X methylmutase | cobalt-precorrin 8 ⇌ Cobyrinate | cytosol | 5.4.1.2 | 1329365.3.1593_24.peg | -
Cob(II)yrinate a,c-diamide synthase (glutamine-hydrolysing) | 2 ATP + Cobyrinate + 2 L-glutamine + Water → 2 ADP + Cob(II)yrinate a,c diamide + 2 L-glutamate + proton + Diphosphate | cytosol | 6.3.1.- | 1329365.3.1595_27.peg | -
Oxygen Independent coproporphyrinogen-III oxidase | 2 S-Adenosyl-L-methionine + Coproporphyrinogen III → 2 Carbon dioxide + 2 5-Deoxyadenosine + 2 L-methionine + Protoporphyrinogen IX | cytosol | 1.3.99.22 | YE149_RS07120 | -
protoporphyrinogen oxidase (anaerobic) | 3 Fumarate + Protoporphyrinogen IX → Protoporphyrin + 3 Succinate | cytosol | 1.3.3.4 | YE149_RS04570 | -
cob(I)yrinic acid a,c-diamide adenosyltransferase | ATP + Cob(I)yrinate a,c diamide + proton → Adenosyl cobyrinate diamide + triphosphate(5-) | cytosol | 2.5.1.17 | 1329365.3.1085_29.peg or 1329365.3.1611_30.peg or 1329365.3.3138_29.peg | -
adenosylcobyric acid synthase (glutamine-hydrolysing) | Adenosyl cobyrinate diamide + 4 ATP + 4 L-glutamine + 4 Water → adenosyl-cobyric acid + 4 ADP + 4 L-glutamate + 4 proton + 4 hydrogenphosphate | cytosol | 6.3.5.10 | 1329365.3.1579.peg | -
adenosylcobinamide-phosphate synthase | adenosyl-cobyric acid + 1-Aminopropan-2-ol + ATP → Adenosyl cobinamide + ADP + proton + hydrogenphosphate | cytosol | 6.3.1.10 | 1329365.3.558.peg | -
adenosylcobinamide-phosphate synthase | adenosyl-cobyric acid + D-1-Aminopropan-2-ol O-phosphate + ATP → Adenosyl cobinamide phosphate + ADP + proton + hydrogenphosphate | cytosol | 6.3.1.10 | 1329365.3.1594_33.peg | -
precorrin-3B C17-methyltransferase | S-Adenosyl-L-methionine + Precorrin 3B → S-Adenosyl-L-homocysteine + 3 proton + Precorrin 4 | cytosol | 2.1.1.131 | 1329365.3.1587_9.peg or 1329365.3.1588_9.peg | -
precorrin-4 C11-methyltransferase | S-Adenosyl-L-methionine + Precorrin 4 → S-Adenosyl-L-homocysteine + proton + Precorrin 5 | cytosol | 2.1.1.133 | 1329365.3.1589.peg | -
precorrin-6A reductase | proton + Nicotinamide adenine dinucleotide phosphate - reduced + Precorrin 6A → Nicotinamide adenine dinucleotide phosphate + Precorrin 6B | cytosol | 1.3.1.54 | 1329365.3.1586_15.peg | -
precorrin-6Y C5,15-methyltransferase (decarboxylating) | 2 S-Adenosyl-L-methionine + Precorrin 6B → 2 S-Adenosyl-L-homocysteine + Carbon dioxide + 2 proton + Precorrin 8 | cytosol | 2.1.1.132 | 1329365.3.1590_17.peg | -
precorrin-8X methylmutase | proton + Precorrin 8 → Hydrogenobyrinate | cytosol | 5.4.1.2 | 1329365.3.1593_24.peg | -
Hydrogenobyrinate  <=> Hydrogenobyrinate a,c diamide | 2 ATP + 2 L-glutamine + Water + Hydrogenobyrinate → 2 ADP + 2 L-glutamate + proton + Hydrogenobyrinate a,c diamide + Diphosphate | cytosol | 6.3.5.9, 6.3.5.11 | 1329365.3.1595_27.peg | -
alpha-ribazole 5-phosphate phosphatase | N1-(5-Phospho-alpha-D-ribosyl)-5,6-dimethylbenzimidazole + Water → hydrogenphosphate + N1-(alpha-D-ribosyl)-5,6-dimethylbenzimidazole | cytosol | 3.1.3.- | YE149_RS13295 | -
threonine-phosphate decarboxylase | proton + L-Threonine O-3-phosphate → D-1-Aminopropan-2-ol O-phosphate + Carbon dioxide | cytosol | 4.1.1.81 | 1329365.3.1620.peg | -

Genes: 1329365.3.1578_35.peg, 1329365.3.558.peg, 1329365.3.1594_33.peg, 1329365.3.1579.peg, YE149_RS13285, WP_005164785.1, YE149_RS15785, 1329365.3.1577_37.peg, YE149_RS06090, YE149_RS15540, YE149_RS13110, 1329365.3.1587_9.peg, 1329365.3.1588_9.peg, 1329365.3.1592_13.peg, 1329365.3.1591_21.peg, 1329365.3.1586_15.peg, 1329365.3.1593_24.peg, YE149_RS07120, 1329365.3.1085_29.peg, 1329365.3.1611_30.peg, 1329365.3.3138_29.peg, 1329365.3.1595_27.peg, YE149_RS05730, YE149_RS10025, YE149_RS06105, YE149_RS13085, 1329365.3.1589.peg, 1329365.3.1584.peg, 1329365.3.1590_17.peg, YE149_RS04570, YE149_RS13295, 1329365.3.1585_3.peg, 1329365.3.1619_2.peg, 1329365.3.2276_1_2.peg, 1329365.3.3134_2.peg, 1329365.3.3219_1_2.peg, YE149_RS13250, 1329365.3.1620.peg

Subsystem: Vitamin B12 metabolism